AGORA2 Escherichia coli EC1849: Unassigned
Organism: Escherichia coli EC1849
5 reactions and 8 genes.

reaction | equation | compartment | EC | gene rule | PMID
Propanoate:CoA ligase (AMP-forming) irreversible | ATP + H+ + Propionate → Propinol adenylate + Diphosphate | cytosol | - | WP_000078217.1 or BD85_RS01920 | -
Propinol Adenylate:Coa Ligase (AMP-Forming) Ec:6.2.1.17 Ec:6.2.1.1 | Propinol adenylate + CoA ⇌ AMP + H+ + Propanoyl-CoA | cytosol | 6.2.1.17 | WP_000078217.1 or BD85_RS01920 | -
ATP:(R)-Glycerate 3-Phosphotransferase Ec:2.7.1.31 | ATP + D-glycerate → 3-Phospho-D-glycerate + ADP + H+ | cytosol | 2.7.1.31 | (WP_001301934.1 or BD85_RS22245 or WP_000706350.1) or (BD85_RS15185 or BD85_RS10250) | -
Isocitrate:NADP+ Oxidoreductase (Decarboxylating) Ec:1.1.1.42 | Isocitrate + NADP+ ⇌ oxalatosuccinate(3-) + H+ + NADPH | cytosol | 1.1.1.42 | BD85_RS17865 | -
Oxalosuccinate:NADP+ Oxidoreductase (Decarboxylating) Ec:1.1.1.42 | oxalatosuccinate(3-) + H+ → 2-Oxoglutarate + CO2 | cytosol | 1.1.1.42 | BD85_RS17865 | -

Genes: BD85_RS17865, WP_000078217.1, BD85_RS01920, WP_001301934.1, BD85_RS22245, WP_000706350.1, BD85_RS15185, BD85_RS10250